Leptolyngbya_sp.O-77 (paromita98/RECONSTRUCTION-OF-GENOME-SCALE-METABOLIC-MODEL): coenzyme B biosynthesis
Organism: an organism or community that the file does not name
5 reactions and 2 genes.

reaction | equation | compartment | EC | gene rule | PMID
rxn00202_c0: acetyl-CoA:2-oxoglutarate C-acetyltransferase (thioester-hydrolysing, carboxymethyl forming) | H+ + CoA + Homocitrate <=> H2O + 2-Oxoglutarate + Acetyl-CoA | cytosol | 2.3.3.14, 4.1.3.21 | NZ_AP017367_1_5241437_5240370 | -
rxn00505_c0: Isocitrate:NAD+ oxidoreductase (decarboxylating) | NAD + Isocitrate => CO2 + NADH + 2-Oxoglutarate | cytosol | 1.1.1.87, 1.1.1.286 | NZ_AP017367_1_838954_840021 | -
rxn01419_c0: (1R,2S)-1-hydroxybutane-1,2,4-tricarboxylate:NAD+ oxidoreductase (decarboxylating) | NAD + Homoisocitrate => CO2 + NADH + 2-Oxoadipate | cytosol | 1.1.1.87, 1.1.1.286 | NZ_AP017367_1_838954_840021 | -
rxn15056_c0: Isocitrate:NAD+ oxidoreductase (decarboxylating) | NAD + D-threo-Isocitric acid => CO2 + NADH + 2-Oxoglutarate | cytosol | 1.1.1.87, 1.1.1.286 | NZ_AP017367_1_838954_840021 | -
rxn15057_c0: Isocitrate:NAD+ oxidoreductase (decarboxylating) | NAD + D-erythro-Isocitric acid => CO2 + NADH + 2-Oxoglutarate | cytosol | 1.1.1.87, 1.1.1.286 | NZ_AP017367_1_838954_840021 | -